Pathway: Microbial metabolism in diverse environments - Umbribacter vaginalis
KEGG pathway uva01120
Organism: Umbribacter vaginalis (Prokaryotes > Bacteria > Actinomycetota > Umbribacter)
Projected from a reference pathway through KEGG orthologs, so not all of it need apply to this organism.
Only part of this genome's gene assignments is listed here.
Class: Pathway map

Reactions
  2,3,4,5-Tetrahydrodipicolinate <=> (2S,4S)-4-Hydroxy-2,3,4,5-tetrahydrodipicolinate. 2,3,4,5-Tetrahydrodipicolinate + NAD+ + H2O <=> (2S,4S)-4-Hydroxy-2,3,4,5-tetrahydrodipicolinate + NADH + H+ (R04198, EC 1.17.1.8). Catalysed by 4-hydroxy-tetrahydrodipicolinate reductase: dapB (ACTQKJ_02925).
  2,3,4,5-Tetrahydrodipicolinate <=> (2S,4S)-4-Hydroxy-2,3,4,5-tetrahydrodipicolinate. 2,3,4,5-Tetrahydrodipicolinate + NADP+ + H2O <=> (2S,4S)-4-Hydroxy-2,3,4,5-tetrahydrodipicolinate + NADPH + H+ (R04199, EC 1.17.1.8). Catalysed by 4-hydroxy-tetrahydrodipicolinate reductase: dapB.
